Nitrogen metabolism in Helicobacter pylori (strain G27)
Subsystem of Path2Models BMID000000140840, a genome-scale metabolic model of Helicobacter pylori (strain G27). It holds 11 reactions and 13 genes.
The model assigns no subsystems; reactions are grouped by the KEGG pathway of their KEGG reaction, so a group may be only a fragment of its pathway. Arrows are two-way because the pipeline did not curate directions.

1. L-Glutamate:ammonia ligase (ADP-forming), EC 6.3.1.2
   H(+) + L-glutamine zwitterion + ADP + phosphate <=> NH4(+) + ATP + L-glutamate  (intracellular)
   Genes: HPG27_471 or MetaCyc_GC38_483_MONOMER

2. L-Glutamate:NADP+ oxidoreductase (deaminating), EC 1.4.1.13, 1.4.1.2, 1.4.1.3, 1.4.1.4
   H2O + NADP(+) + L-glutamate <=> H(+) + NH4(+) + 2-oxoglutarate + NADPH  (intracellular)
   Genes: HPG27_1017 or HPG27_632 or MetaCyc_GC38_1044_MONOMER

3. L-glutamate:NAD+ oxidoreductase (deaminating), EC 1.4.1.2, 1.4.1.3, 1.4.1.4
   H2O + NAD(+) + L-glutamate <=> H(+) + NADH(2-) + NH4(+) + 2-oxoglutarate  (intracellular)
   Genes: HPG27_1017 or HPG27_632 or MetaCyc_GC38_1044_MONOMER

4. L-glutamate:NAD+ oxidoreductase (transaminating), EC 1.4.1.14
   H(+) + NADH(2-) + 2-oxoglutarate + L-glutamine zwitterion <=> NAD(+) + 2 L-glutamate  (intracellular)
   Genes: HPG27_1017 or HPG27_632

5. L-Glutamate:NADP+ oxidoreductase (transaminating), EC 1.4.1.13
   H(+) + 2-oxoglutarate + L-glutamine zwitterion + NADPH <=> NADP(+) + 2 L-glutamate  (intracellular)
   Genes: HPG27_1017 or HPG27_632

6. Formamide amidohydrolase, EC 3.5.1.49
   formamide + H2O <=> NH4(+) + formate  (intracellular)
   Genes: HPG27_1182 or MetaCyc_GC38_1221_MONOMER

7. Reduced flavodoxin:dinitrogen oxidoreductase (ATP-hydrolysing), EC 1.19.6.1
   H2O + ATP + 6 a reduced flavodoxin + dinitrogen <=> 2 NH4(+) + 6 an oxidized flavodoxin + ADP + phosphate  (intracellular)
   Genes: HPG27_1105

8. reduced ferredoxin:dinitrogen oxidoreductase (ATP-hydrolysing), EC 1.18.6.1
   8 H(+) + 8 reduced ferredoxin + 16 H2O + 16 ATP + dinitrogen <=> 2 NH4(+) + 8 oxidized ferredoxin + 16 ADP + 16 phosphate + H2  (intracellular)
   Genes: HPG27_1105

9. Carbon-dioxide:ammonia ligase (ADP-forming,carbamate-phosphorylating), EC 6.3.4.16
   3 H(+) + carbamoyl phosphate(2-) + 2 ADP + phosphate <=> CO(2) + NH4(+) + H2O + 2 ATP  (intracellular)
   Genes: MetaCyc_GC38_884_MONOMER or MetaCyc_GC38_1220_MONOMER

10. carbonate hydro-lyase (carbon-dioxide-forming), EC 1.6.5.4, 4.2.1.1
   H(+) + bicarbonate <=> CO(2) + H2O  (intracellular)
   Genes: HPG27_1129 or HPG27_4

11. ethylnitronate:oxygen 2-oxidoreductase (nitrite-forming), EC 1.13.12.16
   H(+) + nitrite + H2O + flavin mononucleotide + acetaldehyde <=> FMNH2 + nitroethane + dioxygen  (intracellular)
   Genes: HPG27_730